5'-Deoxyadenosine salvage in an organism or community that the file does not name
Subsystem of Model Exported from COBRA Toolbox (emilpaulitz/PCM), a genome-scale metabolic model of an organism or community that the file does not name. It holds 4 reactions and 1 gene.

- 5-Deoxy-D-ribulose 1-phosphate + 0.542616 prot_Q9FN41 → 2 H+, proton + Acetaldehyde + glycerone phosphate in the chloroplast. 5-deoxy-D-ribulose 1-phosphate acetaldehyde-lyase (glycerone-phosphate-forming) (EC 4.1.2.62), encoded by At5g53850.
- 2 H+, proton + Acetaldehyde + glycerone phosphate + 0.527856 prot_Q9FN41 → 5-Deoxy-D-ribulose 1-phosphate in the chloroplast. 5-deoxy-D-ribulose 1-phosphate acetaldehyde-lyase (glycerone-phosphate-forming) (reversible) (EC 4.1.2.62), encoded by At5g53850.
- Orthophosphate + 2 H+, proton + 5'-Deoxyadenosine + 0.951532 prot_Q9FN41 → Adenine + 5-Deoxyribose-1-phosphate in the chloroplast. 5'-Deoxyadenosine phosphorylase, encoded by At5g53850.
- 5-Deoxyribose-1-phosphate + 0.951532 prot_Q9FN41 → 5-Deoxy-D-ribulose 1-phosphate in the chloroplast. D-5-Deoxyribose 1-phosphate isomerase, encoded by At5g53850.